One subsystem of AGORA2 Enterococcus faecalis B1138, a genome-scale metabolic model of Enterococcus faecalis B1138, version 2.01: 10 reactions and 8 genes.

1. aspartate kinase, irreversible
   L-aspartate + ATP → 4-Phospho-L-aspartate + ADP  (cytosol)
   Genes: 1157379.3.2975.peg

2. aspartate-semialdehyde dehydrogenase, EC 1.2.1.11
   L-Aspartate 4-semialdehyde + Nicotinamide adenine dinucleotide phosphate + hydrogenphosphate ⇌ 4-Phospho-L-aspartate + proton + Nicotinamide adenine dinucleotide phosphate - reduced  (cytosol)
   Genes: 1157379.3.672_2.peg

3. glycine cleavage complex, EC 2.1.2.10
   S-Aminomethyldihydrolipoylprotein + 5,6,7,8-Tetrahydrofolate → Dihydrolipolprotein + 5,10-Methylenetetrahydrofolate + Ammonium  (cytosol)
   Genes: unknown gene and SO1_RS13625

4. glycine-cleavage complex, EC 1.8.1.4
   Dihydrolipolprotein + Nicotinamide adenine dinucleotide → proton + Lipoylprotein + Nicotinamide adenine dinucleotide - reduced  (cytosol)
   Genes: (SO1_RS13625 and unknown genes and SO1_RS13625 and unknown gene)

5. Glycine Hydroxymethyltransferase, Reversible, EC 2.1.2.1
   L-serine + 5,6,7,8-Tetrahydrofolate ⇌ Glycine + Water + 5,10-Methylenetetrahydrofolate  (cytosol)
   Genes: 1157379.3.1881.peg

6. homoserine dehydrogenase (NADH), EC 1.1.1.3
   L-homoserine + Nicotinamide adenine dinucleotide ⇌ L-Aspartate 4-semialdehyde + proton + Nicotinamide adenine dinucleotide - reduced  (cytosol)
   Genes: 1157379.3.1790.peg

7. homoserine dehydrogenase (NADPH), EC 1.1.1.3
   L-homoserine + Nicotinamide adenine dinucleotide phosphate ⇌ L-Aspartate 4-semialdehyde + proton + Nicotinamide adenine dinucleotide phosphate - reduced  (cytosol)
   Genes: 1157379.3.1790.peg

8. homoserine kinase, EC 2.7.1.39
   ATP + L-homoserine → ADP + proton + O-phosphonato-L-homoserine(2-)  (cytosol)
   Genes: 1157379.3.1788_6.peg

9. Threonine Synthase, EC 4.2.3.1
   Water + O-phosphonato-L-homoserine(2-) → hydrogenphosphate + L-threonine  (cytosol)
   Genes: 1157379.3.1789.peg

10. serine-pyruvate aminotransferase, EC 2.6.1.51
   Pyruvate + L-serine ⇌ L-alanine + 3-hydroxypyruvate  (cytosol)
   Genes: SO1_RS16110 and SO1_RS16110

Genes: 1157379.3.672_2.peg, 1157379.3.2975.peg, SO1_RS13625, 1157379.3.1881.peg, 1157379.3.1790.peg, 1157379.3.1788_6.peg, SO1_RS16110, 1157379.3.1789.peg

Subsystem: Glycine, serine, alanine, and threonine metabolism